Pathway: Alanine, aspartate and glutamate metabolism - Candidatus Karelsulcia muelleri CARI
KEGG pathway sum00250
Organism: Candidatus Karelsulcia muelleri CARI (Prokaryotes > Bacteria > Bacteroidota > Karelsulcia)
Derived from the reference map by orthology, which does not show that the pathway is active here.
Class: Metabolism > Amino acid metabolism

Reactions
  L-Glutamine => Ammonia + L-Glutamate. L-Glutamine + H2O <=> L-Glutamate + Ammonia (R00256, EC 6.3.5.5). Catalysed by carbamoyl-phosphate synthase large subunit: carB (SMCARI_133); carbamoyl-phosphate synthase small subunit: carA (SMCARI_132).
  L-Glutamine => Carbamoyl phosphate. 2 ATP + L-Glutamine + HCO3- + H2O <=> 2 ADP + Orthophosphate + L-Glutamate + Carbamoyl phosphate (R00575, EC 6.3.5.5). Catalysed by carbamoyl-phosphate synthase large subunit: carB; carbamoyl-phosphate synthase small subunit: carA.
  (S)-1-Pyrroline-5-carboxylate <=> L-Glutamate. (S)-1-Pyrroline-5-carboxylate + NAD+ + 2 H2O <=> L-Glutamate + NADH + H+ (R00707, EC 1.2.1.88). Catalysed by 1-pyrroline-5-carboxylate dehydrogenase: putA (SMCARI_270).
  (S)-1-Pyrroline-5-carboxylate <=> L-Glutamate. (S)-1-Pyrroline-5-carboxylate + NADP+ + 2 H2O <=> L-Glutamate + NADPH + H+ (R00708, EC 1.2.1.88). Catalysed by 1-pyrroline-5-carboxylate dehydrogenase: putA.
  L-Aspartate <=> Oxaloacetate. L-Aspartate + 2-Oxoglutarate <=> Oxaloacetate + L-Glutamate (R00355, EC 2.6.1.1). Catalysed by aspartate aminotransferase: aspC (SMCARI_227).
  L-Aspartate => N-(L-Arginino)succinate. ATP + L-Citrulline + L-Aspartate <=> AMP + Diphosphate + N-(L-Arginino)succinate (R01954, EC 6.3.4.5). Catalysed by argininosuccinate synthase: SMCARI_129.
  N-(L-Arginino)succinate => Fumarate. N-(L-Arginino)succinate <=> Fumarate + L-Arginine (R01086, EC 4.3.2.1). Catalysed by argininosuccinate lyase: argH (SMCARI_272).
